Alternate Carbon Metabolism in an organism or community that the file does not name
Subsystem of S_typhimurium_LT2 (behzadk/ParaGEM), a genome-scale metabolic model of an organism or community that the file does not name. It holds 167 reactions and 173 genes.
The model file names no subsystems; reactions are grouped by the subsystem or pathway that their identifiers have in BiGG, VMH, KEGG or MetaCyc, so a group may be only a fragment of its pathway.

reaction | equation | compartment | EC | gene rule | PMID
12PPDt: S-Propane-1,2-diol facilitated transport | (S)-Propane-1,2-diol [extracellular space] <-> (S)-Propane-1,2-diol [cytosol] | several | - | AAL20941_1 | -
LCARS: Lacaldehyde reductase (S-propane-1,2-diol forming) | H+ + L-Lactaldehyde + NADH <-> (S)-Propane-1,2-diol + NAD+ | cytosol | 1.1.1.77 | AAL21852_1 | -
PPDD: Propanediol dehydratase | (S)-Propane-1,2-diol -> H2O + Propanal | cytosol | 4.2.1.28 | AAL20944_1 and AAL20945_1 and AAL20946_1 | -
ALDD3y: Aldehyde dehydrogenase (propanal, NADP) | H2O + NADP+ + Propanal -> 2 H+ + NADPH + Propionate (n-C3:0) | cytosol | - | AAL22539_1 | -
ACCOAL: Acetate-CoA ligase (ADP-forming) | ATP + CoA + Propionate (n-C3:0) -> ADP + Phosphate + Propanoyl-CoA | cytosol | 6.2.1.13 | AAL19325_1 or AAL23099_1 | -
MCITS: 2-methylcitrate synthase | H2O + Oxaloacetate + Propanoyl-CoA -> 2-Methylcitrate + CoA + H+ | cytosol | 2.3.3.5 | AAL19323_1 | -
MCITD: 2-methylcitrate dehydratase | 2-Methylcitrate -> Cis-2-Methylaconitate + H2O | cytosol | 4.2.1.79 | AAL19324_1 | -
MICITDr: 2-methylisocitrate dehydratase | Cis-2-Methylaconitate + H2O <-> Methylisocitrate | cytosol | 4.2.1.99 | AAL19122_1 or AAL20630_1 | -
MCITL2: Methylisocitrate lyase | Methylisocitrate <-> Pyruvate + Succinate | cytosol | 4.1.3.30 | AAL19322_1 | -
DDPGALA: 2-dehydro-3-deoxy-6-phosphogalactonate aldolase | 2-Dehydro-3-deoxy-D-galactonate 6-phosphate <-> Glyceraldehyde 3-phosphate + Pyruvate | cytosol | 4.1.2.55 | - | -
TGBPA: Tagatose-bisphosphate aldolase | D-Tagatose 1,6-biphosphate <-> Dihydroxyacetone phosphate + Glyceraldehyde 3-phosphate | cytosol | 4.1.2.40 | AAL22861_1 or (AAL22125_1 and AAL22129_1) | -
FCLPA: L-fuculose 1-phosphate aldolase | L-Fuculose 1-phosphate <-> Dihydroxyacetone phosphate + L-Lactaldehyde | cytosol | 4.1.2.17 | AAL21796_1 or AAL21853_1 | -
G3PD2: Glycerol-3-phosphate dehydrogenase (NADP) | Glycerol 3-phosphate + NADP+ <-> Dihydroxyacetone phosphate + H+ + NADPH | cytosol | 1.1.1.94 | AAL22559_1 | -
RMPA: Rhamnulose-1-phosphate aldolase | L-Rhamnulose 1-phosphate <-> Dihydroxyacetone phosphate + L-Lactaldehyde | cytosol | 4.1.2.19 | AAL22885_1 | -
LCADi: Lactaldehyde dehydrogenase | H2O + L-Lactaldehyde + NAD+ -> 2 H+ + L-Lactate + NADH | cytosol | 1.2.1.22 | AAL20667_1 or AAL22539_1 | -
PPCSCT: Propanoyl-CoA: succinate CoA-transferase | Propanoyl-CoA + Succinate -> Propionate (n-C3:0) + Succinyl-CoA | cytosol | 2.8.3.1 | AAL21992_1 | -
PPAKr: Propionate kinase | ADP + Propanoyl phosphate <-> ATP + Propionate (n-C3:0) | cytosol | 2.7.2.15 | AAL20961_1 or AAL22115_1 | -
MMM2: Methylmalonyl-CoA mutase | Succinyl-CoA -> (R)-Methylmalonyl-CoA | cytosol | 5.4.99.2 | AAL22207_1 | -
MME: Methylmalonyl-CoA epimerase | (R)-Methylmalonyl-CoA <-> (S)-Methylmalonyl-CoA | cytosol | 5.1.99.1 | - | -
MMCD: Methylmalonyl-CoA decarboxylase | H+ + (S)-Methylmalonyl-CoA -> CO2 + Propanoyl-CoA | cytosol | 4.1.1.9 | - | -
PTA2: Phosphate acetyltransferase | Phosphate + Propanoyl-CoA -> CoA + Propanoyl phosphate | cytosol | 2.3.1.8 | AAL21239_1 | -
2DGLCNRx: 2-dehydro-D-gluconate reductase (NADH) | H+ + NADH + 2-Dehydro-D-gluconate -> D-Gluconate + NAD+ | cytosol | - | AAL22506_1 | -
5DGLCNR: 5-dehydro-D-gluconate reductase | 5-Dehydro-D-gluconate + H+ + NADPH <-> D-Gluconate + NADP+ | cytosol | 1.1.1.69 | AAL23302_1 | -
GNK: Gluconokinase | ATP + D-Gluconate -> 6-Phospho-D-gluconate + ADP + H+ | cytosol | 2.7.1.12 | AAL22402_1 or AAL23304_1 | -
2DGLCNRy: 2-dehydro-D-gluconate reductase (NADPH) | H+ + NADPH + 2-Dehydro-D-gluconate -> D-Gluconate + NADP+ | cytosol | 1.1.1.215 | AAL22506_1 | -
2HH24DDH1: 2hh24dd hydratase | H2O + 2-Hydroxyhepta-2-4-dienedioate -> 2,4-Dihydroxyhept-2-enedioate | cytosol | - | AAL20037_1 or AAL21046_1 | -
DHEDAA: 2,4-dihydroxyhept-2-ene-1,7-dioic acid aldolase | 2,4-Dihydroxyhept-2-enedioate -> Pyruvate + Succinic semialdehyde | cytosol | 4.1.2.52 | AAL20038_1 or (AAL19327_1 and AAL21047_1) or (AAL20038_1 and AAL21190_1) | -
3HPPPNH: 3-(3-hydroxy-phenyl)propionate hydroxylase | 3-(3-hydroxy-phenyl)propionate + H+ + NADH + O2 -> 3-(2,3-Dihydroxyphenyl)propanoate + H2O + NAD+ | cytosol | 1.14.13.127 | AAL20465_1 | -
HPPPNDO: 2,3-dihydroxypheylpropionate 1,2-dioxygenase | 3-(2,3-Dihydroxyphenyl)propanoate + O2 -> H+ + 2-Hydroxy-6-oxonona-2,4-diene-1,9-dioate | cytosol | 1.13.11.16 | - | -
HKNDDH: 2-hydroxy-6-ketonona-2,4-dienedioic acid hydrolase | H2O + 2-Hydroxy-6-oxonona-2,4-diene-1,9-dioate -> H+ + 2-Oxopent-4-enoate + Succinate | cytosol | 3.7.1.14 | AAL19286_1 | -
OP4ENH: 2-oxopent-4-enoate hydratase | H2O + 2-Oxopent-4-enoate -> 4-Hydroxy-2-oxopentanoate | cytosol | 4.2.1.80 | AAL20037_1 | -
A5PISO: Arabinose-5-phosphate isomerase | D-Ribulose 5-phosphate <-> D-Arabinose 5-phosphate | cytosol | 5.3.1.13 | AAL21718_1 or AAL22184_1 | -
AAMYL: Alpha-amylase | 1,4-alpha-D-glucan -> Maltohexaose | cytosol | - | AAL20875_1 | -
AMALT4: Amylomaltase (maltohexaose) | Maltose + Maltohexaose -> D-Glucose + Maltoheptaose | cytosol | 2.4.1.25 | AAL22375_1 | -
XYLI2: Xylose isomerase | D-Glucose <-> D-Fructose | cytosol | 5.3.1.5 | AAL22520_1 | -
HEX7: Hexokinase (D-fructose:ATP) | ATP + D-Fructose -> ADP + D-Fructose 6-phosphate + H+ | cytosol | 2.7.1.4 | AAL19347_1 or AAL22123_1 or AAL22906_1 | -
F6PP: D-fructose 6-phosphate phosphatase | D-Fructose 6-phosphate + H2O -> D-Fructose + Phosphate | cytosol | - | AAL19778_1 | -
M1PD: Mannitol-1-phosphate 5-dehydrogenase | D-Mannitol 1-phosphate + NAD+ <-> D-Fructose 6-phosphate + H+ + NADH | cytosol | 1.1.1.17 | AAL22545_1 | -
MAN6PI: Mannose-6-phosphate isomerase | D-Mannose 6-phosphate <-> D-Fructose 6-phosphate | cytosol | 5.3.1.8 | AAL20387_1 | -
SBTPD: Sorbitol-6-phosphate dehydrogenase | NAD+ + D-Sorbitol 6-phosphate <-> D-Fructose 6-phosphate + H+ + NADH | cytosol | 1.1.1.140 | AAL21715_1 | -
MLTG5: Maltodextrin glucosidase (maltoheptaose) | H2O + Maltoheptaose -> D-Glucose + Maltohexaose | cytosol | 3.2.1.20 | AAL19005_1 or AAL19355_1 | -
MLTG4: Maltodextrin glucosidase (maltohexaose) | H2O + Maltohexaose -> D-Glucose + Maltopentaose | cytosol | 3.2.1.20 | AAL19005_1 or AAL19355_1 | -
AMALT3: Amylomaltase (maltopentaose) | Maltose + Maltopentaose -> D-Glucose + Maltohexaose | cytosol | 2.4.1.25 | AAL22375_1 | -
MLTP2: Maltodextrin phosphorylase (maltohexaose) | Maltohexaose + Phosphate <-> D-Glucose 1-phosphate + Maltopentaose | cytosol | 2.4.1.1 | AAL22376_1 | -
MLTP1: Maltodextrin phosphorylase (maltopentaose) | Maltopentaose + Phosphate <-> D-Glucose 1-phosphate + Maltotetraose | cytosol | 2.4.1.1 | AAL22376_1 | -
MLTP3: Maltodextrin phosphorylase (maltoheptaose) | Maltoheptaose + Phosphate <-> D-Glucose 1-phosphate + Maltohexaose | cytosol | 2.4.1.1 | AAL22376_1 | -
PGMT: Phosphoglucomutase | D-Glucose 1-phosphate <-> D-Glucose 6-phosphate | cytosol | 5.4.2.5 | AAL19642_1 or AAL20987_1 or AAL21705_1 or AAL22710_1 | -
FRULYSDG: Fructoselysine phosphate deglycase | Fructoselysine Phosphate + H2O <-> D-Glucose 6-phosphate + L-Lysine | cytosol | - | AAL22461_1 | -
TRE6PS: Alpha,alpha-trehalose-phosphate synthase (UDP-forming) | D-Glucose 6-phosphate + UDPglucose -> H+ + Alpha,alpha'-Trehalose 6-phosphate + UDP | cytosol | 2.4.1.15 | AAL20844_1 | -
TRE6PH: Trehalose-6-phosphate hydrolase | H2O + Alpha,alpha'-Trehalose 6-phosphate -> D-Glucose 6-phosphate + D-Glucose | cytosol | 3.2.1.93 | AAL23273_1 | -
TRE6PP: Trehalose-phosphatase | H2O + Alpha,alpha'-Trehalose 6-phosphate -> Phosphate + Trehalose | cytosol | 3.1.3.12 | AAL20844_1 or AAL20845_1 or AAL22115_1 | -
TREH: Alpha,alpha-trehalase | H2O + Trehalose -> 2 D-Glucose | cytosol | 3.2.1.28 | AAL22463_1 | -
UGLT: UDPglucose--hexose-1-phosphate uridylyltransferase | Alpha-D-Galactose 1-phosphate + UDPglucose <-> D-Glucose 1-phosphate + UDPgalactose | cytosol | 2.7.7.12 | AAL19713_1 | -
UDPG4E: UDPglucose 4-epimerase | UDPglucose <-> UDPgalactose | cytosol | 5.1.3.2 | AAL19714_1 or AAL20993_1 or AAL21251_1 | -
MOTS3: Maltooligosyltrehalose synthase (maltohexaose) | Maltohexaose -> Maltotetraosyltrehalose | cytosol | - | AAL20477_1 | -
MOTH3: Maltooligosyltrehalose trehalohydrolase (maltotetraosyltrehalose) | H2O + Maltotetraosyltrehalose -> Maltotetraose + Trehalose | cytosol | - | AAL20478_1 | -
AMALT2: Amylomaltase (maltotetraose) | Maltose + Maltotetraose -> D-Glucose + Maltopentaose | cytosol | 2.4.1.25 | AAL22375_1 | -
MLTG3: Maltodextrin glucosidase (maltopentaose) | H2O + Maltopentaose -> D-Glucose + Maltotetraose | cytosol | 3.2.1.74 | AAL19005_1 or AAL19355_1 | -
MLTG2: Maltodextrin glucosidase (maltotetraose) | H2O + Maltotetraose -> D-Glucose + Maltotriose | cytosol | - | AAL19005_1 or AAL19355_1 | -
AMALT1: Amylomaltase (maltotriose) | Maltose + Maltotriose -> D-Glucose + Maltotetraose | cytosol | 2.4.1.25 | AAL22375_1 | -
MOTS1: Maltooligosyltrehalose synthase (maltotetraose) | Maltotetraose -> Maltosyltrehalose | cytosol | - | AAL20477_1 | -
MOTH1: Maltooligosyltrehalose trehalohydrolase (maltosyltrehalose) | H2O + Maltosyltrehalose -> Maltose + Trehalose | cytosol | - | AAL20478_1 | -
MLTG1: Maltodextrin glucosidase (maltotriose) | H2O + Maltotriose -> D-Glucose + Maltose | cytosol | 3.2.1.20 | AAL19005_1 or AAL19355_1 | -
MOTS2: Maltooligosyltrehalose synthase (maltopentaose) | Maltopentaose -> Maltotriosyltrehalose | cytosol | - | AAL20477_1 | -
MOTH2: Maltooligosyltrehalose trehalohydrolase (maltotriosyltrehalose) | H2O + Maltotriosyltrehalose -> Maltotriose + Trehalose | cytosol | - | AAL20478_1 | -
MOTS4: Maltooligosyltrehalose synthase (maltoheptaose) | Maltoheptaose -> Maltopentaosyltrehalose | cytosol | - | AAL20477_1 | -
MOTH4: Maltooligosyltrehalose trehalohydrolase (maltopentaosyltrehalose) | H2O + Maltopentaosyltrehalose -> Maltopentaose + Trehalose | cytosol | - | AAL20478_1 | -
AAMYLpp: Alpha-amylase (periplasm) | 1,4-alpha-D-glucan -> Maltohexaose | periplasm | - | AAL22523_1 | -
AB6PGH: Arbutin 6-phosphate glucohydrolase | Arbutin 6-phosphate + H2O -> D-Glucose 6-phosphate + Hydroquinone | cytosol | 3.2.1.86 | AAL21926_1 | -
ACM6PH: N-acetylmuramate 6-phosphate hydrolase | N-acetylmuramate 6-phosphate + H2O -> N-Acetyl-D-glucosamine 6-phosphate + D-Lactate | cytosol | 4.2.1.126 | AAL21465_1 | -
AGDC: N-acetylglucosamine-6-phosphate deacetylase | N-Acetyl-D-glucosamine 6-phosphate + H2O -> Acetate + D-Glucosamine 6-phosphate | cytosol | 3.5.1.25 | AAL19627_1 | -
G6PDA: Glucosamine-6-phosphate deaminase | D-Glucosamine 6-phosphate + H2O -> D-Fructose 6-phosphate + Ammonium | cytosol | 3.5.99.6 | AAL19628_1 | -
AMANAPEr: N-acetylmannosamine 6-phosphate epimerase | N-Acetyl-D-mannosamine 6-phosphate <-> N-Acetyl-D-glucosamine 6-phosphate | cytosol | 5.1.3.9 | AAL22206_1 | -
ACNML: N-Acetylneuraminate lyase | N-Acetylneuraminate -> N-Acetyl-D-mannosamine + Pyruvate | cytosol | 4.1.3.3 | AAL22208_1 | -
AMANK: N-acetyl-D-mannosamine kinase | N-Acetyl-D-mannosamine + ATP -> N-Acetyl-D-mannosamine 6-phosphate + ADP + H+ | cytosol | 2.7.1.60 | AAL22205_1 | -
ADNUC: Adenosine hydrolase | Adenosine + H2O -> Adenine + D-Ribose | cytosol | 3.2.2.8 | AAL19015_1 | -
RBK: Ribokinase | ATP + D-Ribose -> ADP + H+ + Alpha-D-Ribose 5-phosphate | cytosol | 2.7.1.15 | AAL20306_1 or AAL22407_1 or AAL22743_1 or AAL22863_1 | -
PPM: Phosphopentomutase | Alpha-D-Ribose 1-phosphate <-> Alpha-D-Ribose 5-phosphate | cytosol | 5.4.2, 5.4.2.2, 5.4.2.7 | AAL23384_1 | -
R5PP: Ribose 5-phosphate phosphatase | H2O + Alpha-D-Ribose 5-phosphate -> Phosphate + D-Ribose | cytosol | - | AAL19778_1 | -
ALCD19: Alcohol dehydrogenase (glycerol) | D-Glyceraldehyde + H+ + NADH <-> Glycerol + NAD+ | cytosol | 1.1.1.72 | AAL20545_1 or AAL22884_1 | -
GLYCDx: Glycerol dehydrogenase | Glycerol + NAD+ -> Dihydroxyacetone + H+ + NADH | cytosol | 1.1.1.6 | AAL19553_1 or AAL22390_1 or AAL22948_1 | -
GLYK: Glycerol kinase | ATP + Glycerol -> ADP + Glycerol 3-phosphate + H+ | cytosol | 2.7.1.30 | AAL22926_1 | -
G3PT: Glycerol-3-phosphatase | Glycerol 3-phosphate + H2O -> Glycerol + Phosphate | cytosol | 3.1.3.21 | AAL19778_1 or AAL21235_1 | -
ALCD4: Alcohol dehydrogenase (butanol) | NAD+ + Butanol <-> Butanal + H+ + NADH | cytosol | 1.1.1, 1.1.1.- | AAL22884_1 | -
ALDD19xr: Aldehyde dehydrogenase (phenylacetaldehyde, NAD) | H2O + NAD+ + Phenylacetaldehyde <-> 2 H+ + NADH + Phenylacetic acid | cytosol | 1.2.1.5 | AAL22003_1 | -
PACCOAL: Phenylacetate-CoA ligase | ATP + CoA + Phenylacetic acid -> AMP + Phenylacetyl-CoA + Diphosphate | cytosol | 6.2.1.30 | - | -
ALLTAMH: Allantoate amidohydrolase | Allantoate + 2 H+ + 2 H2O -> CO2 + 2 Ammonium + (-)-Ureidoglycolate | cytosol | 3.5.3.9 | AAL19481_1 | -
ARABDI: L-fucose isomerase | D Arabinose <-> D-Ribulose | cytosol | 5.3.1.3 | AAL21789_1 or AAL21854_1 | -
ARAI: L-arabinose isomerase | L-Arabinose <-> L-Ribulose | cytosol | 5.3.1.4 | AAL19066_1 | -
RBK_L1: L-ribulokinase (L-ribulose) | ATP + L-Ribulose -> ADP + H+ + L-Ribulose 5-phosphate | cytosol | 2.7.1.16 | AAL19067_1 | -
RBP4E: L-ribulose-phosphate 4-epimerase | L-Ribulose 5-phosphate <-> D-Xylulose 5-phosphate | cytosol | 5.1.3.4 | AAL19065_1 or AAL22536_1 or AAL23208_1 | -
ARGDr: Arginine deiminase | L-Arginine + H2O -> L-Citrulline + Ammonium | cytosol | 3.5.3.6 | AAL23286_1 | -
ASCBPL: L-ascorbate 6-phosphate lactonase | L-ascorbate-6-phosphate + H2O -> 3-keto-L-gulonate-6-phosphate + H+ | cytosol | 3.1.1.- | AAL23202_1 | -
KG6PDC: 3-keto-L-gulonate 6-phosphate decarboxylase | 3-keto-L-gulonate-6-phosphate + H+ -> CO2 + L-Xylulose 5-phosphate | cytosol | 4.1.1.85 | AAL22534_1 or AAL23206_1 | -
X5PL3E: L-xylulose 5-phosphate 3-epimerase | L-Xylulose 5-phosphate -> L-Ribulose 5-phosphate | cytosol | 5.1.3.22 | AAL23207_1 or AAL23208_1 | -
CDGUNPD: 3,5-cyclic-nucleotide phosphodiesterase | H2O + Cyclic diguanosine monophosphate -> H+ + 5-Phosphoguanylyl(3->5)guanosine | cytosol | - | AAL21035_1 or AAL21456_1 or AAL22257_1 or AAL22475_1 or AAL22844_1 | -
CYTDH: Cytidine hydrolase | Cytidine + H2O -> Cytosine + D-Ribose | cytosol | 3.2.2.8 | AAL19015_1 or AAL19612_1 | -
DAPAL: 2,3-diaminopropionate amonnia lyase | 2,3-diaminopropionate + H2O -> 2 Ammonium + Pyruvate | cytosol | 4.3.1.15 | AAL19936_1 | -
DC6PH: Diacetylchitobiose-6-phosphate hydrolase | Diacetylchitobiose-6-phosphate + H2O -> N-Acetyl-D-glucosamine + N-Acetyl-D-glucosamine 6-phosphate | cytosol | - | AAL20241_1 | -
DRBK: Deoxyribokinase | ATP + Deoxyribose -> 2-Deoxy-D-ribose 5-phosphate + ADP + H+ | cytosol | 2.7.1.15 | AAL22407_1 or AAL22651_1 | -
DRPA: Deoxyribose-phosphate aldolase | 2-Deoxy-D-ribose 5-phosphate -> Acetaldehyde + Glyceraldehyde 3-phosphate | cytosol | 4.1.2.4 | AAL23382_1 | -
ALDD2x: Aldehyde dehydrogenase (acetaldehyde, NAD) | Acetaldehyde + H2O + NAD+ -> Acetate + 2 H+ + NADH | cytosol | 1.2.1.5 | AAL22539_1 | -
ALDD2y: Aldehyde dehydrogenase (acetaldehyde, NADP) | Acetaldehyde + H2O + NADP+ -> Acetate + 2 H+ + NADPH | cytosol | 1.2.1.5 | AAL22539_1 | -
PPM2: Phosphopentomutase 2 (deoxyribose) | 2-Deoxy-D-ribose 1-phosphate <-> 2-Deoxy-D-ribose 5-phosphate | cytosol | 5.4.2.7 | AAL23384_1 | -
DTARTD: D(-)-tartrate dehydratase | D-tartrate -> H2O + Oxaloacetate | cytosol | 4.2.1.81 | AAL20388_2 or AAL21829_1 or AAL23124_1 | -
FAO4: Fatty acid oxidation (Butanoyl-CoA ) | Butanoyl-CoA + FAD + H2O + NAD+ -> Acetoacetyl-CoA + FADH2 + H+ + NADH | cytosol | - | AAL19266_1 and AAL22827_1 | -
FCI: L-fucose isomerase | L-Fucose <-> L-fuculose | cytosol | 5.3.1.3 | AAL21854_1 | -
FCLK: L-fuculokinase | ATP + L-fuculose -> ADP + L-Fuculose 1-phosphate + H+ | cytosol | 2.7.1.51 | AAL21855_1 | -
FFSD: Beta-fructofuranosidase | H2O + Sucrose 6-phosphate -> D-Fructose + D-Glucose 6-phosphate | cytosol | 3.2.1.26 | AAL20922_1 | -
FRUK: Fructose-1-phosphate kinase | ATP + D-Fructose 1-phosphate -> ADP + D-Fructose 1,6-bisphosphate + H+ | cytosol | 2.7.1.56 | AAL21109_1 or AAL22126_1 | -
FRULYSK: Fructoselysine Kinase | ATP + Fructoselysine -> ADP + Fructoselysine Phosphate + H+ | cytosol | - | AAL22460_1 | -
G2PP: Glycerol-2-phosphate phosphatase | Glycerol 2-phosphate + H2O -> Glycerol + Phosphate | cytosol | 3.1.3.19 | AAL21440_1 | -
G2PPpp: Glycerol 2-phosphate phosphatase (periplasmic) | Glycerol 2-phosphate + H2O -> Glycerol + Phosphate | periplasm | 3.1.3.19 | AAL23073_1 | -
GALCTD: Galactarate dehydratase | D-Galactarate -> 5-Dehydro-4-deoxy-D-glucarate + H2O | cytosol | 4.2.1.42 | AAL22122_1 | -
GLCRAL: 5-dehydro-4-deoxyglucarate aldolase | 5-Dehydro-4-deoxy-D-glucarate -> 2-Hydroxy-3-oxopropanoate + Pyruvate | cytosol | 4.1.2.20 | AAL22121_1 | -
HPYRI: Hydroxypyruvate isomerase | Hydroxypyruvate <-> 2-Hydroxy-3-oxopropanoate | cytosol | 5.3.1.22 | AAL19472_1 | -
TRSARr: Tartronate semialdehyde reductase | 2-Hydroxy-3-oxopropanoate + H+ + NADH <-> (R)-Glycerate + NAD+ | cytosol | 1.1.1.60 | AAL19473_1 or AAL21798_1 or AAL22120_1 | -
GALCTLO: L-galactonate oxidoreductase | L-Galactonate + NAD+ -> H+ + NADH + D-Tagaturonate | cytosol | 1.1.1. | AAL21957_1 | -
GUI2: Glucuronate isomerase (D-galacturonate) | D-Galacturonate <-> D-Tagaturonate | cytosol | 5.3.1.12 | AAL22011_1 | -
GALCTND: Galactonate dehydratase | D-Galactonate -> 2-Dehydro-3-deoxy-D-galactonate + H2O | cytosol | 4.2.1.6 | AAL22687_1 | -
DDGALK: 2-dehydro-3-deoxygalactonokinase | 2-Dehydro-3-deoxy-D-galactonate + ATP -> 2-Dehydro-3-deoxy-D-galactonate 6-phosphate + ADP + H+ | cytosol | 2.7.1.58 | AAL22688_1 | -
GALM2pp: Aldose-1-epimerase | Beta D-Galactose -> D-Galactose | periplasm | 5.1.3.3 | AAL19697_1 or AAL19711_1 | -
GALS3: A-galactosidase (melibiose) | H2O + Melibiose -> D-Galactose + D-Glucose | cytosol | 3.2.1.22 | AAL19005_1 or AAL19355_1 or AAL23122_1 | -
GALKr: Galactokinase | ATP + D-Galactose <-> ADP + Alpha-D-Galactose 1-phosphate + H+ | cytosol | 2.7.1.6 | AAL19712_1 or AAL21005_1 | -
GLCRD: Glucarate dehydratase | D-Glucarate -> 5-Dehydro-4-deoxy-D-glucarate + H2O | cytosol | 4.2.1.40 | AAL21840_1 or AAL21841_1 | -
GLTPD: Galactitol-1-phosphate dehydrogenase | Galactitol 1-phosphate + NAD+ <-> H+ + NADH + D-Tagatose 6-phosphate | cytosol | 1.1.1.251, 1.1.1. | AAL20425_1 or AAL22133_1 | -
PFK_2: Phosphofructokinase | ATP + D-Tagatose 6-phosphate -> ADP + H+ + D-Tagatose 1,6-biphosphate | cytosol | 2.7.1.56 | AAL20251_1 or AAL21109_1 or AAL22902_1 | -
GUI1: Glucuronate isomerase (D-glucuronate) | D-Glucuronate <-> D-Fructuronate | cytosol | 5.3.1.12 | AAL22011_1 | -
MANAO: Mannonate oxidoreductase | D-Mannonate + NAD+ <-> D-Fructuronate + H+ + NADH | cytosol | 1.1.1.57 | AAL20427_1 or AAL22010_1 | -
HADPCOADH3: 3-hydroxyadipyl-CoA dehydrogenase (NAD+) | (3S)-3-Hydroxyadipyl-CoA + NAD+ <-> H+ + NADH + 3-Oxoadipyl-CoA | cytosol | 1.1.1.35 | - | -
HPYRRx: Hydroxypyruvate reductase (NADH) | H+ + Hydroxypyruvate + NADH -> (R)-Glycerate + NAD+ | cytosol | 1.1.1.81 | AAL20065_1 or AAL22506_1 | -
HPYRRy: Hydroxypyruvate reductase (NADPH) | H+ + Hydroxypyruvate + NADPH -> (R)-Glycerate + NADP+ | cytosol | 1.1.1.81 | AAL20065_1 or AAL22506_1 | -
HXCT: Acetyl-CoA:hexanoate-CoA transferase | Acetyl-CoA + Hexanoate (n-C6:0) -> Acetate + Hexanoyl-CoA (n-C6:0CoA) | cytosol | 2.8.3.8 | - | -
IDOND: L-idonate 5-dehydrogenase | 5-Dehydro-D-gluconate + H+ + NADH <-> L-Idonate + NAD+ | cytosol | 1.1.1.366 | AAL23303_1 | -
IDOND2: L-indonate 5-dehydrogenase (NADP) | 5-Dehydro-D-gluconate + H+ + NADPH -> L-Idonate + NADP+ | cytosol | 1.1.1.264 | AAL23303_1 | -
INOSR: Ketoinositol reductase | Myo-Inositol + NADP+ <-> H+ + NADPH + 2-Inosose | cytosol | - | AAL23245_1 or AAL23253_1 | -
LACZ: B-galactosidase | H2O + Lactose -> D-Galactose + D-Glucose | cytosol | 3.2.1.23 | AAL21070_1 | -
LACZpp: B-galactosidase | H2O + Lactose -> D-Galactose + D-Glucose | periplasm | 3.2.1.23 | AAL21070_1 | -
LYXI: Lyxose isomerase | L-Lyxose -> L-Xylulose | cytosol | 5.3.1.- | AAL22886_1 | -
XYLK2: L-xylulokinase | ATP + L-Xylulose -> ADP + H+ + L-Xylulose 5-phosphate | cytosol | 2.7.1.53 | AAL19067_1 or AAL22533_1 | -
MALDDH: Malate decarboxylating oxidoreductase (decarboxylating) | D-Malate + NAD+ -> CO2 + NADH + Pyruvate | cytosol | 1.1.1.83 | - | -
MANPGH: 2-O-alpha-mannosyl-6-phosphate-D-glycerate hydrolase | H2O + 2(alpha-D-Mannosyl-6-phosphate)-D-glycerate -> (R)-Glycerate + D-Mannose 6-phosphate | cytosol | 3.2.1.170 | - | -
MN6PP: Mannose 6-phosphate phosphatase | H2O + D-Mannose 6-phosphate -> D-Mannose + Phosphate | cytosol | - | AAL19778_1 | -
HEX4: Hexokinase (D-mannose:ATP) | ATP + D-Mannose -> ADP + H+ + D-Mannose 6-phosphate | cytosol | 2.7.1.7 | - | -
PMANM: Phosphomannomutase | D-Mannose 1-phosphate <-> D-Mannose 6-phosphate | cytosol | 5.4.2.8 | AAL21008_1 | -
MNNH: D-mannonate hydrolyase | D-Mannonate -> 2-Dehydro-3-deoxy-D-gluconate + H2O | cytosol | 4.2.1.8 | AAL22009_1 | -
DDGLK: 2-dehydro-3-deoxygluconokinase | 2-Dehydro-3-deoxy-D-gluconate + ATP -> 2-Dehydro-3-deoxy-D-gluconate 6-phosphate + ADP + H+ | cytosol | 2.7.1.45 | AAL22472_1 | -
OBTFL: 2-Oxobutanoate formate lyase | 2-Oxobutanoate + CoA -> Formate + Propanoyl-CoA | cytosol | 2.3.1.54 | AAL22114_1 or (AAL19904_1 and AAL19907_1) or (AAL19904_1 and AAL22114_1) or (AAL19904_1 and AAL19907_1 and AAL21540_1) or (AAL19904_1 and AAL21540_1 and AAL22114_1) | -
PGLYCP: Phosphoglycolate phosphatase | 2-Phosphoglycolate + H2O -> Glycolate + Phosphate | cytosol | 3.1.3.18 | AAL20247_1 or AAL22344_1 | -
R5PPpp: Ribose 5-phosphate phosphatase | H2O + Alpha-D-Ribose 5-phosphate -> Phosphate + D-Ribose | periplasm | - | AAL23073_1 | -
RMI: L-rhamnose isomerase | L-Rhamnose <-> L-Rhamnulose | cytosol | 5.3.1.14 | AAL22886_1 | -
RMK: Rhamnulokinase | ATP + L-Rhamnulose -> ADP + H+ + L-Rhamnulose 1-phosphate | cytosol | 2.7.1.5 | AAL22887_1 | -
SUCR: Sucrose hydrolyzing enzyme | H2O + Sucrose -> D-Fructose + D-Glucose | cytosol | 3.2.1.48 | AAL20922_1 | -
TAG1PK: D Tagatose 1 phosphate kinase | ATP + D-Tagatose-1-phosphate -> ADP + H+ + D-Tagatose 1,6-biphosphate | cytosol | - | AAL20251_1 | -
TARTD: L(+)-tartrate dehydratase | L-tartrate -> H2O + Oxaloacetate | cytosol | 4.2.1.32 | AAL22223_1 and AAL22224_1 | -
TAUDO: Taurine dioxygenase | 2-Oxoglutarate + O2 + Taurine -> Aminoacetaldehyde + CO2 + H+ + Sulfite + Succinate | cytosol | 1.14.11.17 | - | -
TREHpp: Alpha,alpha-trehalase (periplasm) | H2O + Trehalose -> 2 D-Glucose | periplasm | 3.2.1.28 | AAL20711_1 | -
UACGALPpp: UDP-N-acetyl-D-galactosamine pyrophosphohydrolase (periplasm) | H2O + UDP-N-acetyl-D-galactosamine -> N-Acetyl-D-galactosamine 1-phosphate + 2 H+ + UMP | periplasm | 3.6.1.45 | AAL19448_1 | -
ACGAL1PPpp: N-acetyl-D-galactosamine 1-phosphatase (periplasm) | N-Acetyl-D-galactosamine 1-phosphate + H2O -> N-Acetyl-D-galactosamine + Phosphate | periplasm | 3.1.3.10 | - | -
UACGAMPpp: UDP-N-acetyl-D-glucosamine pyrophosphohydrolase (periplasm) | H2O + UDP-N-acetyl-D-glucosamine -> N-Acetyl-D-glucosamine 1-phosphate + 2 H+ + UMP | periplasm | 3.6.1.45 | AAL19448_1 | -
UDPGALPpp: UDPgalactose pyrophosphohydrolase | H2O + UDPgalactose -> Alpha-D-Galactose 1-phosphate + 2 H+ + UMP | periplasm | 3.6.1.45 | AAL19448_1 | -
GAL1PPpp: D-galactose 1-phosphatase | Alpha-D-Galactose 1-phosphate + H2O -> D-Galactose + Phosphate | periplasm | 3.1.3.94 | AAL20049_1 | -
UDPGPpp: UDPglucose pyrophosphohydrolase | H2O + UDPglucose -> D-Glucose 1-phosphate + 2 H+ + UMP | periplasm | 3.6.1.9 | AAL19448_1 | -
UGLCURPpp: UDP-D-glucuronate pyrophosphohydrolase (periplasm) | H2O + UDP-D-glucuronate -> D-Glucuronate 1-phosphate + 2 H+ + UMP | periplasm | - | AAL19448_1 | -
URIH: Uridine hydrolase | H2O + Uridine -> D-Ribose + Uracil | cytosol | 3.2.2.3 | AAL19015_1 or AAL19612_1 | -
XYLI1: Xylose isomerase | D-Xylose <-> D-Xylulose | cytosol | 5.3.1.5 | AAL22520_1 | -
XYLK: Xylulokinase | ATP + D-Xylulose -> ADP + H+ + D-Xylulose 5-phosphate | cytosol | 2.7.1.17 | AAL19067_1 or AAL22519_1 or AAL22639_1 or AAL22912_1 | -